Cardiolipin Biosynthesis CL(18:1(11Z)/22:6(4Z,7Z,10Z,13Z,16Z,19Z)/22:6(4Z,7Z,10Z,13Z,16Z,19Z)/16:0) (SMP0070777, PW071793)

Organism: Mus musculus
Category: Metabolic

Steps:
1. NADH + Dihydroxyacetone phosphate + Hydrogen Ion => NAD + Glycerol 3-phosphate; enzyme: Glycerol-3-phosphate dehydrogenase [NAD(+)], cytoplasmic (Gpd1)
2. Glycerol 3-phosphate + cis-Vaccenoyl-CoA => Coenzyme A + LPA(18:1(11Z)/0:0); enzyme: Glycerol-3-phosphate acyltransferase 1, mitochondrial (Gpam)
3. Docosahexaenoyl-CoA + LPA(18:1(11Z)/0:0) => Coenzyme A + PA(18:1(11Z)/22:6(4Z,7Z,10Z,13Z,16Z,19Z)); enzyme: 1-acyl-sn-glycerol-3-phosphate acyltransferase epsilon (Agpat5)
4. Transport: PA(18:1(11Z)/22:6(4Z,7Z,10Z,13Z,16Z,19Z)) [Mitochondrial Outer Membrane] => PA(18:1(11Z)/22:6(4Z,7Z,10Z,13Z,16Z,19Z)) [Mitochondrial Inner Membrane]
5. Cytidine triphosphate + PA(18:1(11Z)/22:6(4Z,7Z,10Z,13Z,16Z,19Z)) => CDP-DG(18:1(11Z)/22:6(4Z,7Z,10Z,13Z,16Z,19Z)) + Pyrophosphate; enzyme: Phosphatidate cytidylyltransferase 2 (Cds2); EC 2.7.7.41
6. CDP-DG(18:1(11Z)/22:6(4Z,7Z,10Z,13Z,16Z,19Z)) + Glycerol 3-phosphate => Cytidine monophosphate + PGP(18:1(11Z)/22:6(4Z,7Z,10Z,13Z,16Z,19Z)); enzyme: CDP-diacylglycerol--glycerol-3-phosphate 3-phosphatidyltransferase, mitochondrial (Pgs1); EC 2.7.8.5
7. Water + PGP(18:1(11Z)/22:6(4Z,7Z,10Z,13Z,16Z,19Z)) => Phosphate + PG(18:1(11Z)/22:6(4Z,7Z,10Z,13Z,16Z,19Z)); enzyme: Phosphatidylglycerophosphatase and protein-tyrosine phosphatase 1 (Ptpmt1)
8. CDP-DG(22:6(4Z,7Z,10Z,13Z,16Z,19Z)/16:0) + PG(18:1(11Z)/22:6(4Z,7Z,10Z,13Z,16Z,19Z)) => Cytidine monophosphate + CL(18:1(11Z)/22:6(4Z,7Z,10Z,13Z,16Z,19Z)/22:6(4Z,7Z,10Z,13Z,16Z,19Z)/16:0); enzyme: Cardiolipin synthase (CMP-forming) (Crls1)

Linked pathways:
Glycolysis via Dihydroxyacetone phosphate

Proteins:
Glycerol-3-phosphate acyltransferase 1, mitochondrial (Gpam, Q61586); Phosphatidylglycerophosphatase and protein-tyrosine phosphatase 1 (Ptpmt1, Q66GT5); CDP-diacylglycerol--glycerol-3-phosphate 3-phosphatidyltransferase, mitochondrial (Pgs1, Q8BHF7); Phosphatidate cytidylyltransferase 2 (Cds2, Q99L43); 1-acyl-sn-glycerol-3-phosphate acyltransferase epsilon (Agpat5, Q9D1E8); Cardiolipin synthase (CMP-forming) (Crls1, Q80ZM8); Glycerol-3-phosphate dehydrogenase [NAD(+)], cytoplasmic (Gpd1, P13707)

Metabolites:
CDP-DG(18:1(11Z)/22:6(4Z,7Z,10Z,13Z,16Z,19Z)); CDP-DG(22:6(4Z,7Z,10Z,13Z,16Z,19Z)/16:0); CL(18:1(11Z)/22:6(4Z,7Z,10Z,13Z,16Z,19Z)/22:6(4Z,7Z,10Z,13Z,16Z,19Z)/16:0); Coenzyme A; Cytidine monophosphate; Cytidine triphosphate; Dihydroxyacetone phosphate; Docosahexaenoyl-CoA; Glycerol 3-phosphate; Hydrogen Ion; LPA(18:1(11Z)/0:0); NAD; NADH; PA(18:1(11Z)/22:6(4Z,7Z,10Z,13Z,16Z,19Z)); PG(18:1(11Z)/22:6(4Z,7Z,10Z,13Z,16Z,19Z)); PGP(18:1(11Z)/22:6(4Z,7Z,10Z,13Z,16Z,19Z)); Phosphate; Pyrophosphate; Water; cis-Vaccenoyl-CoA

Description:
Cardiolipin (CL) is an important component of the inner mitochondrial membrane where it constitutes about 20% of the total lipid composition. It is essential for the optimal function of numerous enzymes that are involved in mitochondrial energy metabolism (Wikipedia). Cardiolipin biosynthesis occurs mainly in the mitochondria, but there also exists an alternative synthesis route for CDP-diacylglycerol that takes place in the endoplasmic reticulum. This second route may supplement this pathway. All membrane-localized enzymes are coloured dark green in the image. First, dihydroxyacetone phosphate (or glycerone phosphate) from glycolysis is used by the cytosolic enzyme glycerol-3-phosphate dehydrogenase [NAD(+)] to synthesize sn-glycerol 3-phosphate. Second, the mitochondrial outer membrane enzyme glycerol-3-phosphate acyltransferase esterifies an acyl-group to the sn-1 position of sn-glycerol 3-phosphate to form 1-acyl-sn-glycerol 3-phosphate (lysophosphatidic acid or LPA). Third, the enzyme 1-acyl-sn-glycerol-3-phosphate acyltransferase converts LPA into phosphatidic acid (PA or 1,2-diacyl-sn-glycerol 3-phosphate) by esterifying an acyl-group to the sn-2 position of the glycerol backbone. PA is then transferred to the inner mitochondrial membrane to continue cardiolipin synthesis. Fourth, magnesium-dependent phosphatidate cytidylyltransferase catalyzes the conversion of PA into CDP-diacylglycerol. Fifth, CDP-diacylglycerol--glycerol-3-phosphate 3-phosphatidyltransferase synthesizes phosphatidylglycerophosphate (PGP). Sixth, phosphatidylglycerophosphatase and protein-tyrosine phosphatase dephosphorylates PGP to form phosphatidylglycerol (PG). Last, cardiolipin synthase catalyzes the synthesis of cardiolipin by transferring a phosphatidyl group from a second CDP-diacylglycerol to PG. It requires a divalent metal cation cofactor.